One subsystem of 28118.6 (emmamglass/Bacterial_Pathogens_GENRE_Database), a genome-scale metabolic model of Odoribacter splanchnicus: 40 reactions.
The model file names no subsystems; reactions are grouped by the subsystem or pathway that their identifiers have in BiGG, VMH, KEGG or MetaCyc, so a group may be only a fragment of its pathway.

- TPP [extracellular] <-> TPP [cytosol]. Mitochondrial thiamine pyrophosphate carrier 1, no gene assigned.
- 2 H+ [extracellular] + Tetrathionate [extracellular] + mql7 [extracellular] <-> Menaquinone 7 [cytosol] + 2 H+ [cytosol] + 2 H2S2O3 [cytosol]. Tetrathionate Reductase, no gene assigned.
- methymenaquinol 7 [extracellular] + Tetrathionate [extracellular] <-> methylmenaquinone 7 [cytosol] + 2 H2S2O3 [cytosol]. Tetrathionate Reductase, no gene assigned.
- Sulfite [extracellular] + 3 methymenaquinol 7 [extracellular] <-> 3 H2O [cytosol] + H2S [cytosol] + 3 methylmenaquinone 7 [cytosol]. Sulfite Reductase (methylmenaquinone), no gene assigned.
- 2 H+ [extracellular] + methymenaquinol 7 [extracellular] + Manganese(IV) oxide [extracellular] <-> 2 H2O [cytosol] + Mn2+ [cytosol] + methylmenaquinone 7 [cytosol]. Manganese oxide reductase, no gene assigned.
- Mn2+ [extracellular] <-> Mn2+ [cytosol]. manganese transport in via permease (no H+), no gene assigned.
- 2 fe3 [extracellular] + mql7 [extracellular] <-> 2 H+ [cytosol] + 2 Fe2+ [cytosol] + Menaquinone 7 [cytosol]. Fe (III) Reductase (menaquinone 7: 2H per 2 e-), no gene assigned.
- 2 Co3+ [extracellular] + mql7 [extracellular] <-> 2 H+ [cytosol] + 2 Co2+ [cytosol] + Menaquinone 7 [cytosol]. Co(III) Reductase: S. oneidensis, no gene assigned.
- Co2+ [extracellular] + H2O [extracellular] + ATP [cytosol] <-> ADP [cytosol] + Phosphate [cytosol] + H+ [cytosol] + Co2+ [cytosol]. Rxnbwi-115367.Ce, no gene assigned.
- H+ [extracellular] + 2 Cytochrome c3+ [extracellular] + mql7 [extracellular] <-> 3 H+ [cytosol] + 2 Cytochrome c2+ [cytosol] + Menaquinone 7 [cytosol]. cytochrome-c reductase (menaquinol 7: 3 protons) (EC 1.10.2.2), no gene assigned.
- Sulfite [extracellular] + 2 Cytochrome c3+ [extracellular] + H2O [extracellular] <-> Sulfate [cytosol] + 3 H+ [cytosol] + 2 Cytochrome c2+ [cytosol]. Sulfite dehydrogenase (EC 1.8.2.1), no gene assigned.
- Dethiobiotin [extracellular] <-> Dethiobiotin [cytosol]. Transport of dethiobiotin, mitochondrial, no gene assigned.
- Ca2+ [extracellular] <-> Ca2+ [cytosol]. calcium (Ca+2) transport via diffusion (extracellular to periplasm), no gene assigned.
- Sulfite [extracellular] <-> Sulfite [cytosol]. TRANS-RXNBWI-115401, no gene assigned.
- K+ [extracellular] <-> K+ [cytosol]. Potassium uptake (EC 1.A.1.-.-), no gene assigned.
- 2 H+ [extracellular] + K+ [extracellular] <-> 2 H+ [cytosol] + K+ [cytosol]. electrogenic potassium:proton antiport, no gene assigned.
- Squalene 2,3-oxide [extracellular] <-> Squalene 2,3-oxide [cytosol]. Squalene-2,3-epoxide endoplamic reticular transport, no gene assigned.
- Mg [extracellular] <-> Mg [cytosol]. magnesium transport in/out via permease (no H+) (EC 1.A.35.-.-), no gene assigned.
- L-Tyrosine [extracellular] + H+ [extracellular] <-> H+ [cytosol] + L-Tyrosine [cytosol]. Trans-Rxnbwi-115637.Ce.Maizeexp.Tyr_Tyr (EC 2.A.3.1.-), no gene assigned.
- L-Glutamate [extracellular] + L-Aspartate [extracellular] <-> L-Glutamate [cytosol] + L-Aspartate [cytosol]. aspartate-glutamate peroxisomal shuttle, no gene assigned.
- L-Proline [extracellular] + Na+ [extracellular] <-> L-Proline [cytosol] + Na+ [cytosol]. Na+/Proline-L Symporter, no gene assigned.
- 2 H+ [extracellular] + 2 L-Cysteine [extracellular] <-> 2 H+ [cytosol] + 2 L-Cysteine [cytosol]. Cotransport of L-cysteine and H+, no gene assigned.
- 2 H+ [extracellular] + 2 L-Leucine [extracellular] <-> 2 H+ [cytosol] + 2 L-Leucine [cytosol]. Cotransport of L-leucine and H+, no gene assigned.
- L-Threonine [extracellular] <-> L-Threonine [cytosol]. L-threonine transport via diffusion (extracellular to periplasm), no gene assigned.
- O2 [extracellular] <-> O2 [cytosol]. oxygen transport via diffusion (extracellular to periplasm), no gene assigned.
- O2 [extracellular] + 4 H+ [extracellular] + 4 Fe2+ [extracellular] <-> 2 H2O [cytosol] + 4 fe3 [cytosol]. Ferric Iron Updtake (Oxidizing), Plasma Membrane, no gene assigned.
- 2 H+ [extracellular] + 2 L-Histidine [extracellular] <-> 2 H+ [cytosol] + 2 L-Histidine [cytosol]. Cotransport of L-histidine and H+, no gene assigned.
- 2 L-Phenylalanine [extracellular] + 2 H+ [extracellular] <-> 2 L-Phenylalanine [cytosol] + 2 H+ [cytosol]. Cotransport of L-phenylalanine and H+, no gene assigned.
- L-Valine [extracellular] + Na+ [extracellular] <-> L-Valine [cytosol] + Na+ [cytosol]. L-Valine Transport In Via Sodium Symport, no gene assigned.
- L-Asparagine [extracellular] <-> L-Asparagine [cytosol]. Trans-Rxnbwi-115362.Ce.Maizeexp.Asn_Asn, no gene assigned.
- 2 L-Methionine [extracellular] + 2 H+ [extracellular] <-> 2 L-Methionine [cytosol] + 2 H+ [cytosol]. Cotransport of L-methionine and H+, no gene assigned.
- 2 Cl- [extracellular] + H+ [extracellular] <-> H+ [cytosol] + 2 Cl- [cytosol]. Chloride/Proton Antiport, no gene assigned.
- D-Glucose [extracellular] <-> D-Glucose [cytosol]. glucose transport via diffusion (extracellular to periplasm), no gene assigned.
- 2 L-Alanine [extracellular] + 2 H+ [extracellular] <-> 2 L-Alanine [cytosol] + 2 H+ [cytosol]. Cotransport of L-alanine and H+, no gene assigned.
- L-Arginine [extracellular] + L-Glutamine [extracellular] <-> L-Arginine [cytosol] + L-Glutamine [cytosol]. sodium independent glutamine/arginine exchange, no gene assigned.
- 2 L-Serine [extracellular] + 2 H+ [extracellular] <-> 2 L-Serine [cytosol] + 2 H+ [cytosol]. Cotransport of L-serine and H+, no gene assigned.
- L-Tryptophan [extracellular] + H+ [extracellular] <-> L-Tryptophan [cytosol] + H+ [cytosol]. L-tryptophan reversible transport via proton symport (periplasm) (EC 2.A.3.1.-), no gene assigned.
- L-Lysine [extracellular] + H+ [extracellular] <-> L-Lysine [cytosol] + H+ [cytosol]. L-Lysine Transport Out Via Proton Antiport Reversible, no gene assigned.
- L-Isoleucine [extracellular] <-> L-Isoleucine [cytosol]. L-isoleucine transport via diffusion (extracellular to periplasm), no gene assigned.
- 2 Glycine [extracellular] + 2 H+ [extracellular] <-> 2 Glycine [cytosol] + 2 H+ [cytosol]. Cotransport of L-glycine and H+, no gene assigned.

Subsystem: Transport